# Phosphatidylethanolamine Biosynthesis PE(20:4(5E,8Z,12Z,14Z)-OH(11R)/14:0) (SMP0127409, PW129028)

Organism: Homo sapiens
Category: Metabolic

## Summary
Phosphatidylethanolamines (PE) are a class of phospholipids that incorporate a phosphoric acid headgroup into a diacylglycerol backbone. They are the second most abundant phospholipid in eukaryotic cell membranes, and contrary to phosphatidylcholine, it is concentrated with phosphatidylserine in the cell membrane's inner leaflet. In Homo sapiens, there exist two phosphatidylethanolamine biosynthesis pathways. In the visualization, all enzymes that are dark green in colour are membrane-localized. The first pathway synthesizes phosphatidylethanolamine from ethanolamine via the Kennedy pathway. First, the cytosol-localized enzyme choline/ethanolamine kinase catalyzes the conversion of choline into phosphocholine. Second, choline-phosphate cytidylyltransferase, localized to the endoplasmic reticulum membrane, catalyzes the conversion of phosphocholine to CDP-choline. Last, choline/ethanolaminephosphotransferase catalyzes phosphatidylcholine biosynthesis from CDP-choline. It requires either magnesium or manganese ions as cofactors. Phosphatidylethanolamine is also synthesized from phosphatidylserine at the mitochondrial inner membrane by phosphatidylserine decarboxylase. Phosphatidylserine, itself, is synthesized using a base-exchange reaction with phosphatidylcholine. This reaction is catalyzed by phosphatidylserine synthase which is located in the endoplasmic reticulum membrane.

## Proteins
Choline/ethanolamine kinase (CHKB, Q9Y259); Ethanolamine-phosphate cytidylyltransferase (PCYT2, Q99447); PhosphatidylSerine SYnthase; Choline/EthanolaminePhosphoTransferase

## Genes in the diagram
CHKA, PTDSS1, PISD, CEPT1

## Metabolites
Adenosine diphosphate; Adenosine triphosphate; Carbon dioxide; CDP-ethanolamine; Choline; Cytidine monophosphate; Cytidine triphosphate; Ethanolamine; Hydrogen Ion; L-Serine; O-Phosphoethanolamine; Phosphatidylcholine; Pyrophosphate

## Reactions among these elements
1. Ethanolamine + Adenosine triphosphate => O-Phosphoethanolamine + Adenosine diphosphate + Hydrogen Ion; catalysed by Choline/ethanolamine kinase (CHKA)
2. Cytidine triphosphate + O-Phosphoethanolamine => Pyrophosphate + CDP-ethanolamine; catalysed by Ethanolamine-phosphate cytidylyltransferase (PCYT2)

## References
PMID 22791820, PMID 10893425, PMID 19915674, PMID 1618328, PMID 16554811, PMID 15489334, PMID 9083101, PMID 14702039